Path2Models BMID000000141489: beta-Alanine metabolism
Organism: Paenibacillus mucilaginosus 3016
8 reactions and 7 genes.
The model assigns no subsystems; reactions are grouped by the KEGG pathway of their KEGG reaction, so a group may be only a fragment of its pathway. Arrows are two-way because the pipeline did not curate directions.

reaction | equation | compartment | EC | gene rule | PMID
5,6-Dihydrouracil amidohydrolase | H2O + 5,6-dihydrouracil <=> H(+) + N-carbamoyl-beta-alaninate | intracellular | 3.5.2.2 | PM3016_2733 | -
S-adenosylmethioninamine:spermidine 3-aminopropyltransferase | H(+) + 5'-S-methyl-5'-thioadenosine + spermine(4+) <=> spermidine(3+) + S-adenosylmethioninaminium | intracellular | 2.5.1.16, 2.5.1.22 | PM3016_7191 | -
(R)-Pantoate:beta-alanine ligase (AMP-forming) | H(+) + diphosphate(3-) + AMP + (R)-pantothenate <=> beta-alanine zwitterion + ATP + (R)-pantoate | intracellular | 6.3.2.1 | PM3016_3064 | -
beta-alanine:2-oxoglutarate aminotransferase | 3-oxopropanoate + L-glutamate <=> beta-alanine zwitterion + 2-oxoglutarate | intracellular | 2.6.1.19, 2.6.1.55 | PM3016_2174 or PM3016_6992 | -
L-aspartate 1-carboxy-lyase (beta-alanine-forming) | H(+) + L-aspartate(1-) <=> CO(2) + beta-alanine zwitterion | intracellular | 4.1.1.11, 4.1.1.15 | PM3016_3065 | -
L-Alanine:3-oxopropanoate aminotransferase | 3-oxopropanoate + L-alanine zwitterion <=> beta-alanine zwitterion + pyruvate | intracellular | 2.6.1.18 | PM3016_2174 or PM3016_6992 | -
3-Oxopropanoate:NAD+ oxidoreductase (decarboxylating, CoA-acetylating) | CoA + 3-oxopropanoate + NAD(+) <=> NADH(2-) + CO(2) + acetyl-CoA(4-) | intracellular | 1.2.1.-, 1.2.1.18, 1.2.1.27 | PM3016_5732 | -
3-Oxopropanoate:NADP+ oxidoreductase (decarboxylating, CoA-acetylating) | CO(2) + acetyl-CoA(4-) + NADPH <=> CoA + 3-oxopropanoate + NADP(+) | intracellular | 1.2.1.-, 1.2.1.18 | PM3016_5732 | -

Genes: PM3016_2733, PM3016_7191, PM3016_5732, PM3016_2174, PM3016_6992, PM3016_3064, PM3016_3065